ftinit_iMiceBrain_prerefined (BaloniLab/iMiceBrain): Pyruvate metabolism
Organism: Mus musculus
19 reactions and 31 genes.

reaction | equation | compartment | EC | gene rule | PMID
Acetone monooxygenase | Oxygen + H+ + NADPH + Acetone -> H2O + NADP+ + Hydroxyacetone | cytoplasm | - | Cyp2e1 | -
Acetol monooxygenase | Oxygen + H+ + NADPH + Hydroxyacetone -> 2 H2O + NADP+ + Methylglyoxal | cytoplasm | - | Cyp2e1 | -
Aldose reductase (methylglyoxal) | H+ + NADPH + Methylglyoxal -> NADP+ + Hydroxyacetone | cytoplasm | 1.1.1, 1.1.1.- | Akr1a1 or Akr7a5 or Akr1b1 | -
Aldose reductase | H2O + NADP+ + Methylglyoxal -> 2 H+ + Pyruvate + NADPH | cytoplasm | 1.2.1.19, 1.2.1.23, 1.2.1.49 | - | -
D-lactate dehydrogenase | NAD+ + (R)-Lactate <-> H+ + Pyruvate + NADH | cytoplasm | 1.1.1.28 | Ldhd | -
Hydroxyacylglutathione hydrolase  mitochondrial | H2O + (R)-S-Lactoylglutathionate -> H+ + (R)-Lactate + Reduced Glutathione | mitochondrion | 3.1.2.6 | Hagh | -
L-lactate dehydrogenase, mitochondria | NAD+ + (S)-Lactate <-> H+ + NADH + Pyruvate | mitochondrion | 1.1.1.27 | Ldha or Ldhb or Ldhd | -
Pyruvate carboxylase | Pyruvate + ATP + Bicarbonate -> H+ + ADP + Orthophosphate + Oxaloacetate | mitochondrion | 6.4.1.1 | Pcx | -
L-Lactate dehydrogenase, cytosolic/mitochondrial | 2 Ferricytochrome C [mitochondrion] + (S)-Lactate [cytoplasm] -> 2 H+ [cytoplasm] + Pyruvate [cytoplasm] + 2 Ferrocytochrome C [mitochondrion] | several | - | Cyb5d1 | -
Malic enzyme  NAD   mitochondrial | NAD+ + (S)-Malate -> CO2 + NADH + Pyruvate | mitochondrion | 1.1.1.38, 1.1.1.39 | Me2 | -
Malic enzyme  NADP   mitochondrial | NADP+ + (S)-Malate -> NADPH + CO2 + Pyruvate | mitochondrion | 1.1.1.40 | Me2 or Me3 | -
Acetyl CoA hydrolase  mitochondrial  irreversible | H2O + Acetyl Coenzyme A -> H+ + CoA + Acetate | mitochondrion | 3.1.2.1 | Acot12 | -
Alcohol dehydrogenase (D-1,2-propanediol) | NAD+ + (R)-Propane-1,2-Diol -> H+ + NADH + (R)-Lactaldehyde | cytoplasm | 1.1.1.77 | Adh4 or Ptgr3 or Adh1 or Adh5 or Adh7 or Adh6b or Adhfe1 | -
Alcohol dehydrogenase (D-lactaldehyde) | NAD+ + (R)-Lactaldehyde -> H+ + NADH + Methylglyoxal | cytoplasm | - | Adh1 or Adhfe1 or Adh4 or Adh6b or Ptgr3 or Adh5 or Adh7 | -
D-Lactaldehyde NAD+ oxidoreductase (glutathione-formylating) | NAD+ + (R)-Lactaldehyde + Reduced Glutathione <-> H+ + NADH + (R)-S-Lactoylglutathionate | cytoplasm | - | Adh5 | -
Hydroxyacylglutathione hydrolase | H2O + (R)-S-Lactoylglutathionate -> H+ + Reduced Glutathione + (R)-Lactate | cytoplasm | 3.1.2.6 | Hagh or Haghl | -
(R)-Lactate:Ferricytochrome-C 2-Oxidoreductase | (R)-Lactate [cytoplasm] + 2 Ferricytochrome C [mitochondrion] -> 2 H+ [cytoplasm] + Pyruvate [cytoplasm] + 2 Ferrocytochrome C [mitochondrion] | several | - | Ldhd or Cyb5d1 | -
Lactaldehyde dehydrogenase | H2O + NAD+ + (R)-Lactaldehyde -> 2 H+ + NADH + (R)-Lactate | cytoplasm | 1.2.1.23, 1.2.1.3 | Aldh3a1 or Aldh9a1 or Aldh1a2 or Aldh3a2 or Aldh3b3 or Aldh3b2 or Aldh3b1 or Aldh1a1 or Aldh7a1 or Aldh1a3 | -
Propane-1,2-diol:NADP+ 1-oxidoreductase | H+ + NADPH + (R)-Lactaldehyde -> NADP+ + (R)-Propane-1,2-Diol | cytoplasm | 1.1.1 | Akr7a5 or Akr1b1 or Akr1a1 | -